# Carbon metabolism - Siminovitchia fortis
KEGG pathway sfor01200
Organism: Siminovitchia fortis (Prokaryotes > Bacteria > Bacilli > Siminovitchia)
The steps and any description are KEGG's general ones. This genome's genes are matched to them by orthology.
Class: Pathway map

Carbon metabolism is the most basic aspect of life. This map presents an overall view of central carbon metabolism, where the number of carbons is shown for each compound denoted by a circle, excluding a cofactor (CoA, CoM, THF, or THMPT) that is replaced by an asterisk. The map contains carbon utilization pathways of glycolysis (map00010), pentose phosphate pathway (map00030), and citrate cycle (map00020), and six known carbon fixation pathways (map00710 and map00720) as well as some pathways of methane metabolism (map00680). The six carbon fixation pathways are: (1) reductive pentose phosphate cycle (Calvin cycle) in plants and cyanobacteria that perform oxygenic photosynthesis, (2) reductive citrate cycle in photosynthetic green sulfur bacteria and some chemolithoautotrophs, (3) 3-hydroxypropionate bi-cycle in photosynthetic green nonsulfur bacteria, two variants of 4-hydroxybutyrate pathways in Crenarchaeota called (4) hydroxypropionate-hydroxybutyrate cycle and (5) dicarboxylate-hydroxybutyrate cycle, and (6) reductive acetyl-CoA pathway in methanogenic bacteria.

[Citrate cycle (TCA cycle, Krebs cycle) (module M00009, complete in this genome)]
1) Acetyl-CoA + Oxaloacetate <=> Citrate. Citrate + CoA <=> Acetyl-CoA + H2O + Oxaloacetate (R00351, EC 2.3.3.5). Catalysed by 2-methylcitrate synthase: citZ (QNH23_02830).
2) Citrate => Isocitrate. Citrate <=> cis-Aconitate + H2O (R01325, EC 4.2.1.3). Catalysed by aconitate hydratase A / 2-methylisocitrate dehydratase: QNH23_04295, acnA (QNH23_07240). Then: Isocitrate <=> cis-Aconitate + H2O (R01900, EC 4.2.1.3). Catalysed by aconitate hydratase A / 2-methylisocitrate dehydratase: QNH23_04295, acnA. Alternatively: Citrate <=> Isocitrate (R01324, EC 4.2.1.3). Catalysed by aconitate hydratase A / 2-methylisocitrate dehydratase: QNH23_04295, acnA.
3) Isocitrate => 2-Oxoglutarate. Isocitrate + NADP+ <=> Oxalosuccinate + NADPH + H+ (R01899, EC 1.1.1.42). Catalysed by isocitrate dehydrogenase: icd (QNH23_02835). Then: Oxalosuccinate <=> 2-Oxoglutarate + CO2 (R00268, EC 1.1.1.42). Catalysed by isocitrate dehydrogenase: icd. Alternatively: Isocitrate + NADP+ <=> 2-Oxoglutarate + CO2 + NADPH + H+ (R00267, EC 1.1.1.42). Catalysed by isocitrate dehydrogenase: icd.
4) 2-Oxoglutarate + Enzyme N6-(lipoyl)lysine => [Dihydrolipoyllysine-residue succinyltransferase] S-succinyldihydrolipoyllysine. 2-Oxoglutarate + Thiamin diphosphate <=> 3-Carboxy-1-hydroxypropyl-ThPP + CO2 (R00621, EC 1.2.4.2). Catalysed by 2-oxoglutarate dehydrogenase E1 component: QNH23_07375. Then: 3-Carboxy-1-hydroxypropyl-ThPP + Enzyme N6-(lipoyl)lysine <=> [Dihydrolipoyllysine-residue succinyltransferase] S-succinyldihydrolipoyllysine + Thiamin diphosphate (R03316, EC 1.2.4.2). Catalysed by 2-oxoglutarate dehydrogenase E1 component: QNH23_07375. Alternatively: 2-Oxoglutarate + Enzyme N6-(lipoyl)lysine <=> [Dihydrolipoyllysine-residue succinyltransferase] S-succinyldihydrolipoyllysine + CO2 (R01700, EC 1.2.4.2). Catalysed by 2-oxoglutarate dehydrogenase E1 component: QNH23_07375.
5) [Dihydrolipoyllysine-residue succinyltransferase] S-succinyldihydrolipoyllysine => Succinyl-CoA + Enzyme N6-(dihydrolipoyl)lysine. Succinyl-CoA + Enzyme N6-(dihydrolipoyl)lysine <=> CoA + [Dihydrolipoyllysine-residue succinyltransferase] S-succinyldihydrolipoyllysine (R02570, EC 2.3.1.61). Catalysed by 2-oxoglutarate dehydrogenase E2 component (dihydrolipoamide succinyltransferase): odhB (QNH23_07370).
6) Enzyme N6-(dihydrolipoyl)lysine => Enzyme N6-(lipoyl)lysine. Enzyme N6-(dihydrolipoyl)lysine + NAD+ <=> Enzyme N6-(lipoyl)lysine + NADH + H+ (R07618, EC 1.8.1.4). Catalysed by dihydrolipoyl dehydrogenase: lpdA (QNH23_02050), lpdA (QNH23_05270), lpdA (QNH23_08785).
7) Succinyl-CoA <=> Succinate. ATP + Succinate + CoA <=> ADP + Orthophosphate + Succinyl-CoA (R00405, EC 6.2.1.5). Catalysed by succinyl-CoA synthetase alpha subunit: sucD (QNH23_08095); succinyl-CoA synthetase beta subunit: sucC (QNH23_08100).
8) Succinate <=> Fumarate. Quinone + Succinate <=> Hydroquinone + Fumarate (R02164, EC 1.3.5.1). Catalysed by succinate dehydrogenase flavoprotein subunit: sdhA (QNH23_03095); succinate dehydrogenase iron-sulfur subunit: sdhB (QNH23_03100); succinate dehydrogenase cytochrome b subunit: QNH23_03090.
9) Fumarate <=> (S)-Malate. (S)-Malate <=> Fumarate + H2O (R01082, EC 4.2.1.2). Catalysed by fumarate hydratase, class II: fumC (QNH23_09900).
10) (S)-Malate => Oxaloacetate. (S)-Malate + NAD+ <=> Oxaloacetate + NADH + H+ (R00342, EC 1.1.1.37). Catalysed by malate dehydrogenase: mdh (QNH23_02840). Alternatively: (S)-Malate + Quinone <=> Oxaloacetate + Hydroquinone (R00361, EC 1.1.5.4). Catalysed by malate dehydrogenase (quinone): QNH23_16410.

[Glycolysis, core module involving three-carbon compounds (module M00002, complete in this genome)]
1) Glycerone phosphate <=> D-Glyceraldehyde 3-phosphate. D-Glyceraldehyde 3-phosphate <=> Glycerone phosphate (R01015, EC 5.3.1.1). Catalysed by triosephosphate isomerase (TIM): tpiA (QNH23_01080), QNH23_14020.
2) D-Glyceraldehyde 3-phosphate <=> 3-Phospho-D-glyceroyl phosphate. D-Glyceraldehyde 3-phosphate + Orthophosphate + NAD+ <=> 3-Phospho-D-glyceroyl phosphate + NADH + H+ (R01061, EC 1.2.1.12, 1.2.1.59). Catalysed by glyceraldehyde 3-phosphate dehydrogenase (phosphorylating): gap (QNH23_01065); glyceraldehyde-3-phosphate dehydrogenase (NAD(P)+) (phosphorylating): QNH23_02890. Alternatively: D-Glyceraldehyde 3-phosphate + Orthophosphate + NADP+ <=> 3-Phospho-D-glyceroyl phosphate + NADPH + H+ (R01063, EC 1.2.1.59). Catalysed by glyceraldehyde-3-phosphate dehydrogenase (NAD(P)+) (phosphorylating): QNH23_02890.
3) 3-Phospho-D-glyceroyl phosphate <=> 3-Phospho-D-glycerate. ATP + 3-Phospho-D-glycerate <=> ADP + 3-Phospho-D-glyceroyl phosphate (R01512, EC 2.7.2.3). Catalysed by phosphoglycerate kinase: QNH23_01070.
4) 3-Phospho-D-glycerate <=> 2-Phospho-D-glycerate. 2-Phospho-D-glycerate <=> 3-Phospho-D-glycerate (R01518, EC 5.4.2.12). Catalysed by 2,3-bisphosphoglycerate-independent phosphoglycerate mutase: gpmI (QNH23_01085).
5) 2-Phospho-D-glycerate <=> Phosphoenolpyruvate. 2-Phospho-D-glycerate <=> Phosphoenolpyruvate + H2O (R00658, EC 4.2.1.11). Catalysed by enolase 1/2/3: eno (QNH23_01090).
6) Phosphoenolpyruvate => Pyruvate. ATP + Pyruvate <=> ADP + Phosphoenolpyruvate (R00200, EC 2.7.1.40). Catalysed by pyruvate kinase: pyk (QNH23_02810).

[Pentose phosphate pathway, non-oxidative phase, fructose-6P => ribose-5P (module M00007, complete in this genome)]
1) D-Fructose 6-phosphate + D-Glyceraldehyde 3-phosphate <=> D-Erythrose 4-phosphate + D-Xylulose 5-phosphate (R01067, EC 2.2.1.1). Catalysed by transketolase: tkt (QNH23_07515).
2) D-Erythrose 4-phosphate + D-Fructose 6-phosphate <=> Sedoheptulose 7-phosphate + D-Glyceraldehyde 3-phosphate. Sedoheptulose 7-phosphate + D-Glyceraldehyde 3-phosphate <=> D-Erythrose 4-phosphate + D-Fructose 6-phosphate (R08575, EC 2.2.1.2). Catalysed by transaldolase: fsa (QNH23_17780).
3) Sedoheptulose 7-phosphate + D-Glyceraldehyde 3-phosphate <=> D-Ribose 5-phosphate + D-Xylulose 5-phosphate (R01641, EC 2.2.1.1). Catalysed by transketolase: tkt.
4) D-Xylulose 5-phosphate <=> D-Ribulose 5-phosphate. D-Ribulose 5-phosphate <=> D-Xylulose 5-phosphate (R01529, EC 5.1.3.1). Catalysed by ribulose-phosphate 3-epimerase: rpe (QNH23_08245), rpe (QNH23_13990).
5) D-Ribulose 5-phosphate <=> D-Ribose 5-phosphate. D-Ribose 5-phosphate <=> D-Ribulose 5-phosphate (R01056, EC 5.3.1.6). Catalysed by ribose 5-phosphate isomerase B: rpiB (QNH23_17840).

[Glyoxylate cycle (module M00012, complete in this genome)]
1) Acetyl-CoA + Oxaloacetate <=> Citrate. Reaction R00351 (citZ), as in step 1 of module M00009.
2) Citrate => cis-Aconitate. Reaction R01325 (QNH23_04295, acnA), as in step 2 of module M00009.
3) cis-Aconitate => Isocitrate. Reaction R01900 (QNH23_04295, acnA), as in step 2 of module M00009.
4) Isocitrate => Glyoxylate. Isocitrate <=> Succinate + Glyoxylate (R00479, EC 4.1.3.1). Catalysed by isocitrate/methylisocitrate lyase: aceA (QNH23_09950).
5) Acetyl-CoA + Glyoxylate <=> (S)-Malate. (S)-Malate + CoA <=> Acetyl-CoA + H2O + Glyoxylate (R00472, EC 2.3.3.9). Catalysed by malate synthase: QNH23_09960.
6) (S)-Malate <=> Oxaloacetate. Reaction R00342 (mdh), as in step 10 of module M00009.

[Glycine cleavage system (module M00621, complete in this genome)]
1) Glycine + Lipoylprotein <=> [Protein]-S8-aminomethyldihydrolipoyllysine + CO2 (R03425, EC 1.4.4.2). Catalysed by glycine cleavage system P protein (glycine dehydrogenase) subunit 1: gcvPA (QNH23_05085); glycine cleavage system P protein (glycine dehydrogenase) subunit 2: gcvPB (QNH23_05090).
2) [Protein]-S8-aminomethyldihydrolipoyllysine + Tetrahydrofolate <=> Dihydrolipoylprotein + 5,10-Methylenetetrahydrofolate + Ammonia (R04125, EC 2.1.2.10). Catalysed by glycine cleavage system T protein (aminomethyltransferase): gcvT (QNH23_05080).
3) Dihydrolipoylprotein => Lipoylprotein. Dihydrolipoylprotein + NAD+ <=> Lipoylprotein + NADH + H+ (R03815, EC 1.8.1.4). Catalysed by dihydrolipoyl dehydrogenase: lpdA.
4) From the substrate of step 2: Glycine + Tetrahydrofolate => Ammonia + 5,10-Methylenetetrahydrofolate. Glycine + Tetrahydrofolate + NAD+ <=> 5,10-Methylenetetrahydrofolate + Ammonia + CO2 + NADH + H+ (R01221, EC 1.4.1.27). Catalysed by glycine cleavage system P protein (glycine dehydrogenase) subunit 1: gcvPA; glycine cleavage system P protein (glycine dehydrogenase) subunit 2: gcvPB; dihydrolipoyl dehydrogenase: lpdA; glycine cleavage system T protein (aminomethyltransferase): gcvT; glycine cleavage system H protein: gcvH (QNH23_01410).

[Cysteine biosynthesis, serine => cysteine (module M00021, complete in this genome)]
1) L-Serine => O-Acetyl-L-serine. L-Serine + Acetyl-CoA <=> O-Acetyl-L-serine + CoA (R00586, EC 2.3.1.30). Catalysed by serine O-acetyltransferase: cysE (QNH23_15595).
2) O-Acetyl-L-serine + Hydrogen sulfide => L-Cysteine. O-Acetyl-L-serine + Hydrogen sulfide <=> L-Cysteine + Acetate (R00897, EC 2.5.1.47). Catalysed by cysteine synthase: cysK (QNH23_15690).

[Phosphate acetyltransferase-acetate kinase pathway, acetyl-CoA => acetate (module M00579, complete in this genome)]
1) Acetyl-CoA <=> Acetyl phosphate. Acetyl-CoA + Orthophosphate <=> CoA + Acetyl phosphate (R00230, EC 2.3.1.8). Catalysed by phosphate acetyltransferase: pta (QNH23_17615).
2) Acetyl phosphate <=> Acetate. ATP + Acetate <=> ADP + Acetyl phosphate (R00315, EC 2.7.2.1). Catalysed by acetate kinase: QNH23_02615.

[Reductive pentose phosphate cycle (Calvin cycle) (module M00165, partly present)]
1) CO2 + D-Ribulose 1,5-bisphosphate => 3-Phospho-D-glycerate. Reaction R00024. No gene is listed for this step.
2) 3-Phospho-D-glycerate <=> 3-Phospho-D-glyceroyl phosphate. Reaction R01512 (QNH23_01070), as in step 3 of module M00002.
3) 3-Phospho-D-glyceroyl phosphate <=> D-Glyceraldehyde 3-phosphate. Reaction R01061 (gap, QNH23_02890), as in step 2 of module M00002. Alternatively: Reaction R01063 (QNH23_02890), as in step 2 of module M00002.
4) D-Glyceraldehyde 3-phosphate <=> Glycerone phosphate. Reaction R01015 (tpiA, QNH23_14020), as in step 1 of module M00002.
5) D-Glyceraldehyde 3-phosphate + Glycerone phosphate <=> D-Fructose 1,6-bisphosphate. D-Fructose 1,6-bisphosphate <=> Glycerone phosphate + D-Glyceraldehyde 3-phosphate (R01068, EC 4.1.2.13). Catalysed by fructose-bisphosphate aldolase, class II: QNH23_14025, fba (QNH23_17775).
6) D-Fructose 1,6-bisphosphate => D-Fructose 6-phosphate. D-Fructose 1,6-bisphosphate + H2O <=> D-Fructose 6-phosphate + Orthophosphate (R00762, EC 3.1.3.11). Catalysed by fructose-1,6-bisphosphatase II: glpX (QNH23_17790).
7) D-Fructose 6-phosphate + D-Glyceraldehyde 3-phosphate <=> D-Erythrose 4-phosphate + D-Xylulose 5-phosphate. Reaction R01067 (tkt), as in step 1 of module M00007.
8) D-Erythrose 4-phosphate + Glycerone phosphate => Sedoheptulose 1,7-bisphosphate. Sedoheptulose 1,7-bisphosphate <=> Glycerone phosphate + D-Erythrose 4-phosphate (R01829, EC 4.1.2.13). Catalysed by fructose-bisphosphate aldolase, class II: QNH23_14025, fba.
9) From the product of step 7: D-Erythrose 4-phosphate + D-Fructose 6-phosphate <=> Sedoheptulose 7-phosphate + D-Glyceraldehyde 3-phosphate. Reaction R08575 (fsa), as in step 2 of module M00007.
10) From the product of step 8: Sedoheptulose 1,7-bisphosphate => Sedoheptulose 7-phosphate. Reaction R01845. No gene is listed for this step.
11) Sedoheptulose 7-phosphate + D-Glyceraldehyde 3-phosphate <=> D-Ribose 5-phosphate + D-Xylulose 5-phosphate. Reaction R01641 (tkt), as in step 3 of module M00007.
12) D-Ribose 5-phosphate <=> D-Ribulose 5-phosphate. Reaction R01056 (rpiB), as in step 5 of module M00007.
13) From the product of step 11: D-Xylulose 5-phosphate <=> D-Ribulose 5-phosphate. Reaction R01529 (rpe), as in step 4 of module M00007.
14) D-Ribulose 5-phosphate => D-Ribulose 1,5-bisphosphate. Reaction R01523. No gene is listed for this step.

[Propanoyl-CoA metabolism, propanoyl-CoA => succinyl-CoA (module M00741, partly present)]
1) Propanoyl-CoA => (S)-Methylmalonyl-CoA. ATP + Propanoyl-CoA + HCO3- <=> ADP + Orthophosphate + (S)-Methylmalonyl-CoA (R01859, EC 6.4.1.3). Catalysed by propionyl-CoA carboxylase beta subunit: QNH23_05325.
2) (S)-Methylmalonyl-CoA => (R)-Methylmalonyl-CoA. (R)-Methylmalonyl-CoA <=> (S)-Methylmalonyl-CoA (R02765, EC 5.1.99.1). Catalysed by methylmalonyl-CoA/ethylmalonyl-CoA epimerase: mce (QNH23_05320).
3) (R)-Methylmalonyl-CoA <=> Succinyl-CoA (R00833, EC 5.4.99.2). Catalysed by methylmalonyl-CoA mutase: QNH23_05290, scpA (QNH23_05295).

[Serine biosynthesis, glycerate-3P => serine (module M00020, partly present)]
1) 3-Phospho-D-glycerate => 3-Phosphonooxypyruvate. 3-Phospho-D-glycerate + NAD+ <=> 3-Phosphonooxypyruvate + NADH + H+ (R01513, EC 1.1.1.95). Catalysed by D-3-phosphoglycerate dehydrogenase / 2-oxoglutarate reductase: serA (QNH23_10935).
2) 3-Phosphonooxypyruvate => O-Phospho-L-serine. Reaction R04173. No gene is listed for this step.
3) O-Phospho-L-serine => L-Serine. O-Phospho-L-serine + H2O <=> L-Serine + Orthophosphate (R00582, EC 3.1.3.3). Catalysed by phosphoserine phosphatase: QNH23_16485.

[Further reactions]
- Acetyl-CoA => Malonyl-CoA. ATP + Acetyl-CoA + HCO3- <=> ADP + Orthophosphate + Malonyl-CoA (R00742, EC 6.4.1.2). Catalysed by acetyl-CoA carboxylase, biotin carboxylase subunit: accC (QNH23_05185), QNH23_12790; acetyl-CoA carboxylase carboxyl transferase subunit alpha: accA (QNH23_02800); acetyl-CoA carboxylase carboxyl transferase subunit beta: accD (QNH23_02795); acetyl-CoA carboxylase biotin carboxyl carrier protein: QNH23_08540.
- (S)-3-Hydroxybutanoyl-CoA <=> Acetoacetyl-CoA. (S)-3-Hydroxybutanoyl-CoA + NAD+ <=> Acetoacetyl-CoA + NADH + H+ (R01975, EC 1.1.1.35). Catalysed by 3-hydroxyacyl-CoA dehydrogenase: QNH23_01380.
- Acetoacetyl-CoA <=> Acetyl-CoA. 2 Acetyl-CoA <=> CoA + Acetoacetyl-CoA (R00238, EC 2.3.1.9). Catalysed by acetyl-CoA C-acetyltransferase: QNH23_05410, QNH23_13905, QNH23_17715.
- (2S)-Ethylmalonyl-CoA <=> (2R)-Ethylmalonyl-CoA (R09979, EC 5.1.99.1). Catalysed by methylmalonyl-CoA/ethylmalonyl-CoA epimerase: mce.
- Pyruvate => Oxaloacetate. ATP + Pyruvate + HCO3- <=> ADP + Orthophosphate + Oxaloacetate (R00344, EC 6.4.1.1). Catalysed by pyruvate carboxylase: pyc (QNH23_08695).
- D-Fructose 6-phosphate => D-Fructose 1,6-bisphosphate. ATP + D-Fructose 6-phosphate <=> ADP + D-Fructose 1,6-bisphosphate (R00756, EC 2.7.1.11). Catalysed by 6-phosphofructokinase 1: pfkA (QNH23_02805).
- Hydrogen peroxide => Oxygen. 2 Hydrogen peroxide <=> Oxygen + 2 H2O (R00009, EC 1.11.1.6). Catalysed by catalase: QNH23_07555, katA (QNH23_17265).
- Glycine => L-Serine. 5,10-Methylenetetrahydrofolate + Glycine + H2O <=> Tetrahydrofolate + L-Serine (R00945, EC 2.1.2.1). Catalysed by glycine hydroxymethyltransferase: glyA (QNH23_02030), glyA (QNH23_17850).
- (S)-Malate <=> Pyruvate. (S)-Malate + NAD+ <=> Pyruvate + CO2 + NADH + H+ (R00214, EC 1.1.1.38). Catalysed by malate dehydrogenase (oxaloacetate-decarboxylating): QNH23_02790.
- Acetate => Acetyl-CoA. ATP + Acetate + CoA <=> AMP + Diphosphate + Acetyl-CoA (R00235, EC 6.2.1.1). Catalysed by acetyl-CoA synthetase: acsA (QNH23_02430), QNH23_02570, acsA (QNH23_13295).
- Formate + Tetrahydrofolate => 10-Formyltetrahydrofolate. Tetrahydrofolate + Formate + ATP <=> ADP + Orthophosphate + 10-Formyltetrahydrofolate (R00943, EC 6.3.4.3). Catalysed by formate--tetrahydrofolate ligase: QNH23_06060.
- 10-Formyltetrahydrofolate => 5,10-Methenyltetrahydrofolate. 5,10-Methenyltetrahydrofolate + H2O <=> 10-Formyltetrahydrofolate + H+ (R01655, EC 3.5.4.9). Catalysed by methylenetetrahydrofolate dehydrogenase (NADP+) / methenyltetrahydrofolate cyclohydrolase: folD (QNH23_05200).
- 5,10-Methenyltetrahydrofolate => 5,10-Methylenetetrahydrofolate. 5,10-Methylenetetrahydrofolate + NADP+ <=> 5,10-Methenyltetrahydrofolate + NADPH (R01220, EC 1.5.1.5). Catalysed by methylenetetrahydrofolate dehydrogenase (NADP+) / methenyltetrahydrofolate cyclohydrolase: folD.
- Propanoyl-CoA => Propenoyl-CoA. Electron-transferring flavoprotein + Propanoyl-CoA <=> Reduced electron-transferring flavoprotein + Propenoyl-CoA (R04432, EC 1.3.8.1). Catalysed by butyryl-CoA dehydrogenase: QNH23_17730.
- 3-Oxopropanoate => Acetyl-CoA. 3-Oxopropanoate + CoA + NAD+ <=> Acetyl-CoA + CO2 + NADH + H+ (R00705, EC 1.2.1.18, 1.2.1.27). Catalysed by malonate-semialdehyde dehydrogenase (acetylating) / methylmalonate-semialdehyde dehydrogenase: QNH23_02715.
- 3-Oxopropanoate => Acetyl-CoA. 3-Oxopropanoate + CoA + NADP+ <=> Acetyl-CoA + CO2 + NADPH + H+ (R00706, EC 1.2.1.18). Catalysed by malonate-semialdehyde dehydrogenase (acetylating) / methylmalonate-semialdehyde dehydrogenase: QNH23_02715.
- 2-Dehydro-3-deoxy-6-phospho-D-gluconate <=> D-Glyceraldehyde 3-phosphate + Pyruvate (R05605, EC 4.1.2.14). Catalysed by 2-dehydro-3-deoxyphosphogluconate aldolase / (4S)-4-hydroxy-2-oxoglutarate aldolase: QNH23_14060.
- Oxaloacetate => Phosphoenolpyruvate. ATP + Oxaloacetate <=> ADP + Phosphoenolpyruvate + CO2 (R00341, EC 4.1.1.49). Catalysed by phosphoenolpyruvate carboxykinase (ATP): pckA (QNH23_02095).
- D-Ribose 5-phosphate <=> 5-Phospho-alpha-D-ribose 1-diphosphate. ATP + D-Ribose 5-phosphate <=> AMP + 5-Phospho-alpha-D-ribose 1-diphosphate (R01049, EC 2.7.6.1). Catalysed by ribose-phosphate pyrophosphokinase: QNH23_15800.
- (Z)-But-2-ene-1,2,3-tricarboxylate <=> (2S,3R)-3-Hydroxybutane-1,2,3-tricarboxylate. (2S,3R)-3-Hydroxybutane-1,2,3-tricarboxylate <=> (Z)-But-2-ene-1,2,3-tricarboxylate + H2O (R04425, EC 4.2.1.99). Catalysed by aconitate hydratase A / 2-methylisocitrate dehydratase: QNH23_04295, acnA.
- Pyruvate => Acetyl-CoA. Pyruvate + CoA + NAD+ <=> Acetyl-CoA + CO2 + NADH + H+ (R00209, EC 1.2.1.104). Catalysed by pyruvate dehydrogenase E1 component subunit alpha: pdhA (QNH23_08800); pyruvate dehydrogenase E1 component subunit beta: QNH23_08795; dihydrolipoyl dehydrogenase: lpdA; pyruvate dehydrogenase E2 component (dihydrolipoyllysine-residue acetyltransferase): QNH23_08790, QNH23_10160, QNH23_12690, QNH23_13805.
- Butanoyl-CoA => Crotonoyl-CoA. Butanoyl-CoA + FAD <=> FADH2 + Crotonoyl-CoA (R01175, EC 1.3.8.1). Catalysed by butyryl-CoA dehydrogenase: QNH23_17730.
- (S)-3-Hydroxybutanoyl-CoA <=> Acetoacetyl-CoA. (S)-3-Hydroxybutanoyl-CoA + NADP+ <=> Acetoacetyl-CoA + NADPH + H+ (R01976, EC 1.1.1.157). Catalysed by 3-hydroxybutyryl-CoA dehydrogenase: QNH23_06200, QNH23_17720.
- 2-Oxoglutarate => Succinyl-CoA. 2-Oxoglutarate + CoA + NAD+ <=> Succinyl-CoA + CO2 + NADH + H+ (R08549, EC 1.2.1.105). Catalysed by 2-oxoglutarate dehydrogenase E1 component: QNH23_07375; dihydrolipoyl dehydrogenase: lpdA; 2-oxoglutarate dehydrogenase E2 component (dihydrolipoamide succinyltransferase): odhB.
- L-Serine => Ammonia + Pyruvate. L-Serine <=> Pyruvate + Ammonia (R00220, EC 4.3.1.17, 4.3.1.19). Catalysed by L-serine dehydratase: QNH23_02035, sdaAA (QNH23_02040); threonine dehydratase: QNH23_07030, eutB (QNH23_12670), ilvA (QNH23_18220).
- Formate => CO2. Formate + NAD+ <=> H+ + CO2 + NADH (R00519, EC 1.17.1.9). Catalysed by formate dehydrogenase major subunit: fdhF (QNH23_01210).
- Formaldehyde => Formate. S-(Hydroxymethyl)glutathione + NAD+ <=> S-Formylglutathione + NADH + H+ (R06983, EC 1.1.1.284). Catalysed by S-(hydroxymethyl)glutathione dehydrogenase / alcohol dehydrogenase: QNH23_10750.
- Formamide => Formate + Ammonia. Formamide + H2O <=> Formate + Ammonia (R00524, EC 3.5.1.49). Catalysed by formamidase: QNH23_13795.

[Modules complete in this genome]
- Cysteine biosynthesis, serine => cysteine (M00021)
- Citrate cycle, first carbon oxidation, oxaloacetate => 2-oxoglutarate (M00010)
- Citrate cycle, second carbon oxidation, 2-oxoglutarate => oxaloacetate (M00011)
- Glyoxylate cycle (M00012)
- Glycolysis, core module involving three-carbon compounds (M00002)
- PRPP biosynthesis, ribose-5P => PRPP (M00005)
- Pentose phosphate pathway, non-oxidative phase, fructose-6P => ribose-5P (M00007)
- Citrate cycle (TCA cycle, Krebs cycle) (M00009)
- Glycine cleavage system (M00621)
- Phosphate acetyltransferase-acetate kinase pathway, acetyl-CoA => acetate (M00579)
- Pyruvate oxidation, pyruvate => acetyl-CoA (M00307)
